A KEGG organism pathway
Organism: Amycolatopsis acidiphila (Prokaryotes > Bacteria > Actinomycetota > Amycolatopsis)
Projected from a reference pathway through KEGG orthologs, so not all of it need apply to this organism.

Reaction sequence 1:
1. ADP => dADP. dADP + Thioredoxin disulfide + H2O <=> Thioredoxin + ADP (R02017, EC 1.17.4.1). Catalysed by ribonucleoside-diphosphate reductase alpha chain: LWP59_20860, LWP59_29950; ribonucleoside-diphosphate reductase beta chain: LWP59_20865, LWP59_25655, LWP59_27170, LWP59_35550, LWP59_38550.
2. dADP <=> dATP. ATP + dADP <=> ADP + dATP (R01137, EC 2.7.4.6). Catalysed by nucleoside-diphosphate kinase: ndk (LWP59_09135).
3. New starting compound: GDP => dGDP. dGDP + Thioredoxin disulfide + H2O <=> GDP + Thioredoxin (R02019, EC 1.17.4.1). Catalysed by ribonucleoside-diphosphate reductase alpha chain: LWP59_20860, LWP59_29950; ribonucleoside-diphosphate reductase beta chain: LWP59_20865, LWP59_25655, LWP59_27170, LWP59_35550, LWP59_38550.
4. dGDP <=> dGTP. ATP + dGDP <=> ADP + dGTP (R01857, EC 2.7.4.6). Catalysed by nucleoside-diphosphate kinase: ndk.
5. New starting compound: CDP => dCDP. dCDP + Thioredoxin disulfide + H2O <=> Thioredoxin + CDP (R02024, EC 1.17.4.1). Catalysed by ribonucleoside-diphosphate reductase alpha chain: LWP59_20860, LWP59_29950; ribonucleoside-diphosphate reductase beta chain: LWP59_20865, LWP59_25655, LWP59_27170, LWP59_35550, LWP59_38550.
6. dCDP <=> dCTP. ATP + dCDP <=> ADP + dCTP (R02326, EC 2.7.4.6). Catalysed by nucleoside-diphosphate kinase: ndk.
7. New starting compound: UDP <=> dUDP. dUDP + Thioredoxin disulfide + H2O <=> Thioredoxin + UDP (R02018, EC 1.17.4.1). Catalysed by ribonucleoside-diphosphate reductase alpha chain: LWP59_20860, LWP59_29950; ribonucleoside-diphosphate reductase beta chain: LWP59_20865, LWP59_25655, LWP59_27170, LWP59_35550, LWP59_38550.
8. dUDP <=> dUTP. ATP + dUDP <=> ADP + dUTP (R02331, EC 2.7.4.6). Catalysed by nucleoside-diphosphate kinase: ndk.

Reaction sequence 2:
1. UDP <=> dUDP. Reaction R02018 (LWP59_20860, LWP59_29950, LWP59_20865, LWP59_25655, LWP59_27170, LWP59_35550, LWP59_38550), as in step 7 of reaction sequence 1.
2. dUDP <=> dUTP. Reaction R02331 (ndk), as in step 8 of reaction sequence 1.
3. dUTP => dUMP. dUTP + H2O <=> dUMP + Diphosphate (R02100, EC 3.6.1.23). Catalysed by dUTP diphosphatase: dut (LWP59_28850).
4. dUMP => dTMP. 5,10-Methylenetetrahydrofolate + dUMP + NADPH + H+ <=> Tetrahydrofolate + dTMP + NADP+ (R06613, EC 2.1.1.148). Catalysed by thymidylate synthase (FAD): thyX (LWP59_11040).
5. dTMP => dTDP. ATP + dTMP <=> ADP + dTDP (R02094, EC 2.7.4.9). Catalysed by dTMP kinase: LWP59_33245, LWP59_36425.
6. dTDP <=> dTTP. ATP + dTDP <=> ADP + dTTP (R02093, EC 2.7.4.6). Catalysed by nucleoside-diphosphate kinase: ndk.

Reaction sequence 3:
1. IMP => Xanthosine 5'-phosphate. IMP + NAD+ + H2O <=> Xanthosine 5'-phosphate + NADH + H+ (R01130, EC 1.1.1.205). Catalysed by IMP dehydrogenase: guaB (LWP59_03500), LWP59_03505.
2. Xanthosine 5'-phosphate => GMP. ATP + Xanthosine 5'-phosphate + Ammonia <=> AMP + Diphosphate + GMP (R01230, EC 6.3.5.2). Catalysed by GMP synthase (glutamine-hydrolysing): guaA (LWP59_03525). Alternatively: ATP + Xanthosine 5'-phosphate + L-Glutamine + H2O <=> AMP + Diphosphate + GMP + L-Glutamate (R01231, EC 6.3.5.2). Catalysed by GMP synthase (glutamine-hydrolysing): guaA.
3. GMP <=> GDP. ATP + GMP <=> ADP + GDP (R00332, EC 2.7.4.8). Catalysed by guanylate kinase: gmk (LWP59_21310).
4. GDP <=> GTP. ATP + GDP <=> ADP + GTP (R00330, EC 2.7.4.6). Catalysed by nucleoside-diphosphate kinase: ndk.

Reaction sequence 4:
1. UMP <=> UDP. ATP + UMP <=> ADP + UDP (R00158, EC 2.7.4.22). Catalysed by uridylate kinase: pyrH (LWP59_08280).
2. UDP <=> UTP. ATP + UDP <=> ADP + UTP (R00156, EC 2.7.4.6). Catalysed by nucleoside-diphosphate kinase: ndk.
3. UTP => CTP. ATP + UTP + Ammonia <=> ADP + Orthophosphate + CTP (R00571, EC 6.3.4.2). Catalysed by CTP synthase: LWP59_12070. Alternatively: ATP + UTP + L-Glutamine + H2O <=> ADP + Orthophosphate + CTP + L-Glutamate (R00573, EC 6.3.4.2). Catalysed by CTP synthase: LWP59_12070.
4. CTP <=> CDP. ATP + CDP <=> ADP + CTP (R00570, EC 2.7.4.6). Catalysed by nucleoside-diphosphate kinase: ndk.

Reaction sequence 5 (genes listed for only part of it):
1. AMP => IMP. Reaction R00181. No gene is listed for this step.
2. IMP => Inosine. IMP + H2O <=> Inosine + Orthophosphate (R01126, EC 3.1.3.5). Catalysed by 5'-nucleotidase: LWP59_39715; 5'-nucleotidase: LWP59_35580; 5'/3'-nucleotidase: LWP59_19740.
3. From the substrate of step 1: AMP => Adenosine. AMP + H2O <=> Adenosine + Orthophosphate (R00183, EC 3.1.3.5). Catalysed by 5'-nucleotidase: LWP59_39715; 5'-nucleotidase: LWP59_35580; 5'/3'-nucleotidase: LWP59_19740.
4. Adenosine => Inosine. Adenosine + H2O <=> Inosine + Ammonia (R01560, EC 3.5.4.4). Catalysed by adenosine deaminase: LWP59_03885; purine-nucleoside/S-methyl-5'-thioadenosine phosphorylase / adenosine deaminase: pgeF (LWP59_11290).
5. Inosine <=> Hypoxanthine. Inosine + Orthophosphate <=> Hypoxanthine + alpha-D-Ribose 1-phosphate (R01863, EC 2.4.2.1). Catalysed by purine-nucleoside phosphorylase: LWP59_04045; purine-nucleoside/S-methyl-5'-thioadenosine phosphorylase / adenosine deaminase: pgeF.
6. Hypoxanthine => Xanthine. Hypoxanthine + NAD+ + H2O <=> Xanthine + NADH + H+ (R01768, EC 1.17.1.4). Catalysed by xanthine dehydrogenase YagR molybdenum-binding subunit: LWP59_10190, LWP59_16810; xanthine dehydrogenase YagS FAD-binding subunit: LWP59_10195, LWP59_16815; xanthine dehydrogenase YagT iron-sulfur-binding subunit: LWP59_10200.
7. Xanthine => Urate. Xanthine + NAD+ + H2O <=> Urate + NADH + H+ (R02103, EC 1.17.1.4). Catalysed by xanthine dehydrogenase YagR molybdenum-binding subunit: LWP59_10190, LWP59_16810; xanthine dehydrogenase YagS FAD-binding subunit: LWP59_10195, LWP59_16815; xanthine dehydrogenase YagT iron-sulfur-binding subunit: LWP59_10200.

Reaction sequence 6:
1. IMP => N6-(1,2-Dicarboxyethyl)-AMP. GTP + IMP + L-Aspartate <=> GDP + Orthophosphate + N6-(1,2-Dicarboxyethyl)-AMP (R01135, EC 6.3.4.4). Catalysed by adenylosuccinate synthase: LWP59_39345.
2. N6-(1,2-Dicarboxyethyl)-AMP => AMP. N6-(1,2-Dicarboxyethyl)-AMP <=> Fumarate + AMP (R01083, EC 4.3.2.2). Catalysed by adenylosuccinate lyase: purB (LWP59_39450).
3. AMP <=> ADP. ATP + AMP <=> 2 ADP (R00127, EC 2.7.4.3). Catalysed by adenylate kinase: LWP59_03205.
4. ADP <=> ATP. ATP + NDP <=> ADP + Nucleoside triphosphate (R00331, EC 2.7.4.6). Catalysed by nucleoside-diphosphate kinase: ndk.

Reaction sequence 7 (genes listed for only part of it):
1. GMP => Guanosine. GMP + H2O <=> Guanosine + Orthophosphate (R01227, EC 3.1.3.5). Catalysed by 5'-nucleotidase: LWP59_39715; 5'-nucleotidase: LWP59_35580; 5'/3'-nucleotidase: LWP59_19740.
2. Guanosine <=> Guanine. Guanosine + Orthophosphate <=> Guanine + alpha-D-Ribose 1-phosphate (R02147, EC 2.4.2.1). Catalysed by purine-nucleoside phosphorylase: LWP59_04045; purine-nucleoside/S-methyl-5'-thioadenosine phosphorylase / adenosine deaminase: pgeF.
3. Guanine => Xanthine. Reaction R01676. No gene is listed for this step.
4. Xanthine => Urate. Reaction R02103 (LWP59_10190, LWP59_16810, LWP59_10195, LWP59_16815, LWP59_10200), as in step 7 of reaction sequence 5.

Further reactions:
* Adenine <=> AMP. AMP + Diphosphate <=> Adenine + 5-Phospho-alpha-D-ribose 1-diphosphate (R00190, EC 2.4.2.7). Catalysed by adenine phosphoribosyltransferase: LWP59_14255.
* Hypoxanthine => IMP. IMP + Diphosphate <=> Hypoxanthine + 5-Phospho-alpha-D-ribose 1-diphosphate (R01132, EC 2.4.2.8). Catalysed by hypoxanthine phosphoribosyltransferase: hpt (LWP59_36370).
* GMP => IMP. IMP + Ammonia + NADP+ <=> GMP + NADPH + H+ (R01134, EC 1.7.1.7). Catalysed by GMP reductase: LWP59_33590.
* dGTP => Deoxyguanosine. dGTP + H2O <=> Deoxyguanosine + Triphosphate (R01856, EC 3.1.5.1). Catalysed by dGTPase: LWP59_09625, dgt (LWP59_20930).
* dGMP => Deoxyguanosine. dGMP + H2O <=> Deoxyguanosine + Orthophosphate (R01968, EC 3.1.3.5). Catalysed by 5'-nucleotidase: LWP59_39715; 5'-nucleotidase: LWP59_35580; 5'/3'-nucleotidase: LWP59_19740.
* Deoxyguanosine <=> Guanine. Deoxyguanosine + Orthophosphate <=> Guanine + 2-Deoxy-D-ribose 1-phosphate (R01969, EC 2.4.2.1). Catalysed by purine-nucleoside phosphorylase: LWP59_04045.
* Guanine => GMP. GMP + Diphosphate <=> Guanine + 5-Phospho-alpha-D-ribose 1-diphosphate (R01229, EC 2.4.2.8). Catalysed by hypoxanthine phosphoribosyltransferase: hpt.
* dGMP <=> dGDP. ATP + dGMP <=> ADP + dGDP (R02090, EC 2.7.4.8). Catalysed by guanylate kinase: gmk.
* Cytosine => Uracil. Cytosine + H2O <=> Uracil + Ammonia (R00974, EC 3.5.4.1). Catalysed by cytosine/creatinine deaminase: LWP59_20795.
* Uracil => UMP. UMP + Diphosphate <=> Uracil + 5-Phospho-alpha-D-ribose 1-diphosphate (R00966, EC 2.4.2.9). Catalysed by uracil phosphoribosyltransferase: upp (LWP59_03985); pyrimidine operon attenuation protein / uracil phosphoribosyltransferase: pyrR (LWP59_21350).
* UMP => Uridine. UMP + H2O <=> Uridine + Orthophosphate (R00963, EC 3.1.3.5). Catalysed by 5'-nucleotidase: LWP59_39715; 5'-nucleotidase: LWP59_35580; 5'/3'-nucleotidase: LWP59_19740.
* CMP => Cytidine. CMP + H2O <=> Cytidine + Orthophosphate (R00511, EC 3.1.3.5). Catalysed by 5'-nucleotidase: LWP59_39715; 5'-nucleotidase: LWP59_35580; 5'/3'-nucleotidase: LWP59_19740.
* CMP <=> CDP. ATP + CMP <=> ADP + CDP (R00512, EC 2.7.4.25). Catalysed by CMP/dCMP kinase: cmk (LWP59_12150).
* Cytidine => Uridine. Cytidine + H2O <=> Uridine + Ammonia (R01878, EC 3.5.4.5). Catalysed by cytidine deaminase: LWP59_03870.
* dUMP => dUDP. ATP + dUMP <=> ADP + dUDP (R02098, EC 2.7.4.9). Catalysed by dTMP kinase: LWP59_33245, LWP59_36425.
* dUMP => Deoxyuridine. dUMP + H2O <=> Deoxyuridine + Orthophosphate (R02102, EC 3.1.3.5). Catalysed by 5'-nucleotidase: LWP59_39715; 5'-nucleotidase: LWP59_35580; 5'/3'-nucleotidase: LWP59_19740.
* Deoxyuridine => dUMP. ATP + Deoxyuridine <=> ADP + dUMP (R02099, EC 2.7.1.21). Catalysed by thymidine kinase: LWP59_18910.
* dCMP => Deoxycytidine. dCMP + H2O <=> Deoxycytidine + Orthophosphate (R01664, EC 3.1.3.5). Catalysed by 5'-nucleotidase: LWP59_39715; 5'-nucleotidase: LWP59_35580; 5'/3'-nucleotidase: LWP59_19740.
* dCMP <=> dCDP. ATP + dCMP <=> ADP + dCDP (R01665, EC 2.7.4.25). Catalysed by CMP/dCMP kinase: cmk.
* Deoxycytidine => Deoxyuridine. Deoxycytidine + H2O <=> Deoxyuridine + Ammonia (R02485, EC 3.5.4.5). Catalysed by cytidine deaminase: LWP59_03870.
* dCTP => dUTP. dCTP + H2O <=> dUTP + Ammonia (R02325, EC 3.5.4.13). Catalysed by dCTP deaminase: dcd (LWP59_39020).
* dTMP => Thymidine. dTMP + H2O <=> Thymidine + Orthophosphate (R01569, EC 3.1.3.5). Catalysed by 5'-nucleotidase: LWP59_39715; 5'-nucleotidase: LWP59_35580; 5'/3'-nucleotidase: LWP59_19740.
* Thymidine => dTMP. ATP + Thymidine <=> ADP + dTMP (R01567, EC 2.7.1.21). Catalysed by thymidine kinase: LWP59_18910.
* Thymidine <=> Thymine. Thymidine + Orthophosphate <=> Thymine + 2-Deoxy-D-ribose 1-phosphate (R01570, EC 2.4.2.4). Catalysed by thymidine phosphorylase: LWP59_03875.
* dTTP => dTMP. dTTP + H2O <=> dTMP + Diphosphate (R11323, EC 3.6.1.-). Catalysed by nucleoside triphosphate pyrophosphatase: LWP59_04140.
* Adenosine <=> AMP. ATP + Adenosine <=> ADP + AMP (R00185, EC 2.7.1.20). Catalysed by adenosine kinase: LWP59_01505, LWP59_30755.
* Adenosine <=> Adenine. Adenosine + Orthophosphate <=> Adenine + alpha-D-Ribose 1-phosphate (R01561, EC 2.4.2.1). Catalysed by purine-nucleoside phosphorylase: LWP59_04045; purine-nucleoside/S-methyl-5'-thioadenosine phosphorylase / adenosine deaminase: pgeF.
* Xanthine => Xanthosine 5'-phosphate. Xanthosine 5'-phosphate + Diphosphate <=> Xanthine + 5-Phospho-alpha-D-ribose 1-diphosphate (R02142, EC 2.4.2.8). Catalysed by hypoxanthine phosphoribosyltransferase: hpt.
* Xanthosine 5'-phosphate => Xanthosine. Xanthosine 5'-phosphate + H2O <=> Xanthosine + Orthophosphate (R02719, EC 3.1.3.5). Catalysed by 5'-nucleotidase: LWP59_39715; 5'-nucleotidase: LWP59_35580; 5'/3'-nucleotidase: LWP59_19740.
* Xanthosine <=> Xanthine. Xanthosine + Orthophosphate <=> Xanthine + alpha-D-Ribose 1-phosphate (R02297, EC 2.4.2.1). Catalysed by purine-nucleoside phosphorylase: LWP59_04045.
* UTP => UMP. UTP + H2O <=> UMP + Diphosphate (R00662, EC 3.6.1.-). Catalysed by nucleoside triphosphate pyrophosphatase: LWP59_04140.
* CTP => CMP. CTP + H2O <=> CMP + Diphosphate (R00515, EC 3.6.1.-). Catalysed by nucleoside triphosphate pyrophosphatase: LWP59_04140.
* XTP => Xanthosine 5'-phosphate. XTP + H2O <=> Xanthosine 5'-phosphate + Diphosphate (R02720, EC 3.6.1.66). Catalysed by XTP/dITP diphosphohydrolase: rdgB (LWP59_06940).
* dIDP <=> dITP. ATP + dIDP <=> ADP + dITP (R03530, EC 2.7.4.6). Catalysed by nucleoside-diphosphate kinase: ndk.
* dITP => 2'-Deoxyinosine 5'-phosphate. dITP + H2O <=> 2'-Deoxyinosine 5'-phosphate + Diphosphate (R03531, EC 3.6.1.66). Catalysed by XTP/dITP diphosphohydrolase: rdgB.
* 2'-Deoxyinosine 5'-phosphate => Deoxyinosine. 2'-Deoxyinosine 5'-phosphate + H2O <=> Deoxyinosine + Orthophosphate (R12958, EC 3.1.3.5). Catalysed by 5'-nucleotidase: LWP59_39715; 5'-nucleotidase: LWP59_35580; 5'/3'-nucleotidase: LWP59_19740.
* Deoxyinosine <=> Hypoxanthine. Deoxyinosine + Orthophosphate <=> Hypoxanthine + 2-Deoxy-D-ribose 1-phosphate (R02748, EC 2.4.2.1). Catalysed by purine-nucleoside phosphorylase: LWP59_04045.
* IDP <=> ITP. ATP + IDP <=> ADP + ITP (R00722, EC 2.7.4.6). Catalysed by nucleoside-diphosphate kinase: ndk.
* dAMP <=> dADP. ATP + dAMP <=> ADP + dADP (R01547, EC 2.7.4.3). Catalysed by adenylate kinase: LWP59_03205.
* dAMP => Deoxyadenosine. dAMP + H2O <=> Deoxyadenosine + Orthophosphate (R02088, EC 3.1.3.5). Catalysed by 5'-nucleotidase: LWP59_39715; 5'-nucleotidase: LWP59_35580; 5'/3'-nucleotidase: LWP59_19740.
* Deoxyadenosine => Deoxyinosine. Deoxyadenosine + H2O <=> Deoxyinosine + Ammonia (R02556, EC 3.5.4.4). Catalysed by adenosine deaminase: LWP59_03885.
* Deoxyadenosine <=> Adenine. Deoxyadenosine + Orthophosphate <=> Adenine + 2-Deoxy-D-ribose 1-phosphate (R02557, EC 2.4.2.1). Catalysed by purine-nucleoside phosphorylase: LWP59_04045.

The pathway described above: Nucleotide metabolism - Amycolatopsis acidiphila
KEGG pathway aacd01232
Class: Pathway map

Modules complete in this genome:
* Adenine ribonucleotide biosynthesis, IMP => ADP,ATP (M00049)
* Guanine ribonucleotide biosynthesis, IMP => GDP,GTP (M00050)
* Pyrimidine ribonucleotide biosynthesis, UMP => UDP/UTP,CDP/CTP (M00052)
* Deoxyribonucleotide biosynthesis, ADP/GDP/CDP/UDP => dATP/dGTP/dCTP/dUTP (M00053)
* Pyrimidine deoxyribonucleotide biosynthesis, UDP => dTTP (M00938)
* Adenine ribonucleotide degradation, AMP => Urate (M00958)
